Fructose and mannose metabolism in Streptococcus criceti
Subsystem of Streptococcus_criceti_MAG_02_testmultiplegenomes (TheMEMOLab/SalmonMicrobialGenomeAtlas_SMGA), a genome-scale metabolic model of Streptococcus criceti. It holds 4 reactions and 5 genes.
The model file names no subsystems; reactions are grouped by the subsystem or pathway that their identifiers have in BiGG, VMH, KEGG or MetaCyc, so a group may be only a fragment of its pathway.

1. D mannose 6 phosphate 1 6 phosphomutase (R_rxn01329), EC 5.4.2.8
   D-Mannose 6-phosphate <-> D-Mannose 1-phosphate  (cytosol)
   Genes: Streptococcus_criceti_MAG_02__testmultiplegenomes.RAST.CDS.2930

2. ATP D fructose 1 phosphate 6 phosphotransferase (R_rxn01492), EC 2.7.1.56
   ATP + D-Fructose 1-phosphate -> H+ + ADP + D-Fructose 1,6-bisphosphate  (cytosol)
   Genes: Streptococcus_criceti_MAG_02__testmultiplegenomes.RAST.CDS.588 and Streptococcus_criceti_MAG_02__testmultiplegenomes.RAST.CDS.1374

3. D sorbitol 6 phosphate NAD 2 oxidoreductase (R_rxn03886), EC 1.1.1.140
   Nicotinamide adenine dinucleotide + D-Sorbitol 6-phosphate <-> H+ + Nicotinamide adenine dinucleotide - reduced + D-Fructose 6-phosphate  (cytosol)
   Genes: Streptococcus_criceti_MAG_02__testmultiplegenomes.RAST.CDS.2771

4. Protein Npai phosphohistidine sugar Npai phosphotransferase (R_rxn06578), EC 2.7.1.69
   L Sorbose + nprsphis <-> srbL1p + phis  (cytosol)
   Genes: Streptococcus_criceti_MAG_02__testmultiplegenomes.RAST.CDS.55